Path2Models BMID000000141703: Geraniol degradation
Organism: Rickettsia prowazekii str. Katsinyian
2 reactions and 1 gene.
The model assigns no subsystems; reactions are grouped by the KEGG pathway of their KEGG reaction, so a group may be only a fragment of its pathway. Arrows are two-way because the pipeline did not curate directions.

reaction | equation | compartment | EC | gene rule | PMID
MNXR17833_i: 3-hydroxy-5-methylhex-4-enoyl-CoA:NAD+ oxidoreductase | H(+) + NADH(2-) + 5-methyl-3-oxo-4-hexenoyl-CoA ⇌ 3-hydroxy-5-methylhex-4-enoyl-CoA + NAD(+) | intracellular | 1.1.1.35 | M9Y_02685 | -
MNXR17832_i: 3-hydroxy-5-methylhex-4-enoyl-CoA hydro-lyase | H2O + (2E)-5-methylhexa-2,4-dienoyl-CoA ⇌ 3-hydroxy-5-methylhex-4-enoyl-CoA | intracellular | 4.2.1.-, 4.2.1.17 | M9Y_02685 | -